Citric Acid Cycle in an organism or community that the file does not name
Subsystem of EColiGenomeScale (ECGS) (anicetdji/metabolic-modelling), a genome-scale metabolic model of an organism or community that the file does not name. It holds 14 reactions.
The model file names no subsystems; reactions are grouped by the subsystem or pathway that their identifiers have in BiGG, VMH, KEGG or MetaCyc, so a group may be only a fragment of its pathway.

1. Fumarate reductase, EC 1.3.99.1
   2-Demethylmenaquinol8 + Fumarate → 2-Demethylmenaquinone8 + Succinate  (cytosol)

2. Succinyl-CoA synthetase (ADP-forming), EC 6.2.1.5
   ATP + CoenzymeA + Succinate ⇌ ADP + Phosphate + Succinyl-CoA  (cytosol)

3. Fumarase, EC 4.2.1.2
   Fumarate + H2O ⇌ L-Malate  (cytosol)

4. Malate dehydrogenase, EC 1.1.1.299, 1.1.1.37
   L-Malate + Nicotinamideadeninedinucleotide ⇌ H+ + Nicotinamideadeninedinucleotide-reduced + Oxaloacetate  (cytosol)

5. Citrate synthase, EC 2.3.3.1, 2.3.3.16, 2.3.3.3
   Acetyl-CoA + H2O + Oxaloacetate → Citrate + CoenzymeA + H+  (cytosol)

6. Aconitase (half-reaction A, Citrate hydro-lyase), EC 4.2.1.3
   Citrate ⇌ cis-Aconitate + H2O  (cytosol)

7. Aconitase (half-reaction B, Isocitrate hydro-lyase), EC 4.2.1.3
   cis-Aconitate + H2O ⇌ Isocitrate  (cytosol)

8. Isocitrate dehydrogenase (NADP), EC 1.1.1.42
   Isocitrate + Nicotinamideadeninedinucleotidephosphate ⇌ 2-Oxoglutarate + CO2 + Nicotinamideadeninedinucleotidephosphate-reduced  (cytosol)

9. 2-Oxogluterate dehydrogenase, EC 1.2.1.52, 1.2.4.2, 1.8.1.4
   2-Oxoglutarate + CoenzymeA + Nicotinamideadeninedinucleotide → CO2 + Nicotinamideadeninedinucleotide-reduced + Succinyl-CoA  (cytosol)

10. Citrate lyase, EC 4.1.3.6
   Citrate → Acetate + Oxaloacetate  (cytosol)

11. Malate oxidase, EC 1.1.5.4
   L-Malate + O2 ⇌ Hydrogenperoxide + Oxaloacetate  (cytosol)

12. Malate dehydrogenase (ubiquinone 8 as acceptor)
   L-Malate + Ubiquinone-8 → Oxaloacetate + Ubiquinol-8  (cytosol)

13. Malate dehydrogenase (menaquinone 8 as acceptor)
   L-Malate + Menaquinone8 → Menaquinol8 + Oxaloacetate  (cytosol)

14. Fumarate reductase
   Fumarate + Menaquinol8 → Menaquinone8 + Succinate  (cytosol)